382_genome (pavan-kumar-s/community_modelling): GDP-glucose biosynthesis
Organism: an organism or community that the file does not name
8 reactions and 4 genes.

- D-Glucose + ATP => H+ + ADP + D-glucose-6-phosphate in the cytosol. ATP:D-glucose 6-phosphotransferase (EC 2.7.1.1, 2.7.1.2), encoded by NODE_1_3699434_3700342 or NODE_1_2378048_2377167.
- Glucose-1-phosphate <=> D-glucose-6-phosphate in the cytosol. alpha-D-Glucose 1-phosphate 1,6-phosphomutase (EC 5.4.2.2, 2.7.5.1), encoded by NODE_1_3971848_3973485.
- Ribose 1-phosphate <=> ribose-5-phosphate in the cytosol. D-Ribose 1,5-phosphomutase (EC 5.4.2.2, 2.7.5.1), encoded by NODE_1_3971848_3973485 or NODE_1_3262874_3264094.
- beta-D-Glucose + ATP => H+ + ADP + beta-D-Glucose 6-phosphate in the cytosol. ATP:beta-D-glucose 6-phosphotransferase (EC 2.7.1.1, 2.7.1.2), encoded by NODE_1_3699434_3700342 or NODE_1_2378048_2377167.
- Glucose-1-phosphate <=> beta-D-Glucose 6-phosphate in the cytosol. alpha-D-glucose 1,6-phosphomutase (EC 5.4.2.2, 2.7.5.1), encoded by NODE_1_3971848_3973485.
- alpha-D-Hexose 1-phosphate <=> alpha-D-Hexose 6-phosphate in the cytosol. alpha-D-Hexose 1-phosphate 1,6-phosphomutase (EC 5.4.2.2, 2.7.5.1), encoded by NODE_1_3971848_3973485.
- Ribose 1-phosphate <=> alpha-D-Ribose 5-phosphate in the cytosol. D-Ribose 1,5-phosphomutase (EC 5.4.2.2, 2.7.5.1), encoded by NODE_1_3971848_3973485 or NODE_1_3262874_3264094.
- ATP + ALPHA-D-GLUCOSE => H+ + ADP + 6-O-phosphonato-alpha-D-glucopyranose in the cytosol. ATP:alpha-D-glucose 6-phosphotransferase (EC 2.7.1.1, 2.7.1.2), encoded by NODE_1_3699434_3700342 or NODE_1_2378048_2377167.